Faecalibacterium_SEED_model (itsamit/Type-2-diabetes): Lysine degradation
Organism: an organism or community that the file does not name
4 reactions and 3 genes.
The model file names no subsystems; reactions are grouped by the subsystem or pathway that their identifiers have in BiGG, VMH, KEGG or MetaCyc, so a group may be only a fragment of its pathway.

reaction | equation | compartment | EC | gene rule | PMID
rxn02170_c0: L-3-Aminobutyryl-CoA ammonia-lyase | L-3-Aminobutyryl-CoA <-> NH3 + H+ + Crotonyl-CoA | cytosol_0 | 4.3.1.14 | fig|6666666.1102738.peg.1461 | -
rxn02916_c0: 6-Amino-2-oxohexanoate cyclation | 2-Oxo-6-aminocaproate -> H2O + H+ + delta1-Piperideine-2-carboxylate | cytosol_0 | - | unknown gene | -
rxn00314_c0: N2 D 1 carboxylethyl L lysine NADP plus oxidoreductase L lysine forming | H2O + NADP + Lysopine <-> NADPH + Pyruvate + L-Lysine + H+ | cytosol_0 | 1.5.1.16 | fig|6666666.1102738.peg.330 | -
rxn00322_c0: L lysine carboxy lyase cadaverine forming | L-Lysine + H+ -> CO2 + Cadaverine | cytosol_0 | 4.1.1.18 | fig|6666666.1102738.peg.1392 | -